SRR9220035.asm1 (Gibbons-Lab/2021_microbiome_course_data): ATP-driven transport
Organism: an organism or community that the file does not name
12 reactions and 14 genes.
The model file names no subsystems; reactions are grouped by the subsystem or pathway that their identifiers have in BiGG, VMH, KEGG or MetaCyc, so a group may be only a fragment of its pathway.

1. L-arginine transport via ABC system (ARGabc), EC 3.6.3.21
   L-Arginine [extracellular space] + ATP [cytosol] + H2O [cytosol] → ADP [cytosol] + L-Arginine [cytosol] + H+ [cytosol] + Phosphate [cytosol]
   Genes: k141_31_463 or k141_31_697 or k141_31_698 or k141_31_818 or (k141_31_697 and k141_31_698) or (k141_31_695 and k141_31_697 and k141_31_698)
   Rhea 29879, 29880; MetaNetX MNXR95952

2. L-asparagine transport via ABC system (ASNabc)
   L-Asparagine [extracellular space] + ATP [cytosol] + H2O [cytosol] → ADP [cytosol] + L-Asparagine [cytosol] + H+ [cytosol] + Phosphate [cytosol]
   Genes: k141_31_463 or k141_31_697 or k141_31_698 or k141_31_818
   MetaNetX MNXR96065

3. Glycine transport via ABC system (GLYabc)
   ATP [cytosol] + Glycine [extracellular space] + H2O [cytosol] → ADP [cytosol] + Glycine [cytosol] + H+ [cytosol] + Phosphate [cytosol]
   Genes: k141_31_463 or k141_31_697 or k141_31_698 or k141_31_818
   MetaNetX MNXR100367

4. L-lysine transport via ABC system (LYSabc), EC 3.6.3.21
   ATP [cytosol] + H2O [cytosol] + L-Lysine [extracellular space] → ADP [cytosol] + H+ [cytosol] + L-Lysine [cytosol] + Phosphate [cytosol]
   Genes: k141_31_463 or k141_31_697 or k141_31_698 or k141_31_789 or k141_31_818
   Rhea 29887, 29888; MetaNetX MNXR101265

5. NAabc
   ATP [cytosol] + H2O [cytosol] + Sodium [extracellular space] → ADP [cytosol] + H+ [cytosol] + Sodium [cytosol] + Phosphate [cytosol]
   Genes: k141_31_129 or k141_31_136

6. NO3abc
   ATP [cytosol] + H2O [cytosol] + Nitrate [extracellular space] → ADP [cytosol] + H+ [cytosol] + Nitrate [cytosol] + Phosphate [cytosol]
   Genes: k141_31_19

7. PHEabc
   ATP [cytosol] + H2O [cytosol] + L-Phenylalanine [extracellular space] → ADP [cytosol] + H+ [cytosol] + L-Phenylalanine [cytosol] + Phosphate [cytosol]
   Genes: k141_31_463 or k141_31_697 or k141_31_698 or k141_31_818

8. Raffinose transport via ABC system (import) (RAFFabc)
   ATP [cytosol] + H2O [cytosol] + Raffinose [extracellular space] → ADP [cytosol] + H+ [cytosol] + Phosphate [cytosol] + Raffinose [cytosol]
   Genes: k141_13_263
   MetaNetX MNXR103417

9. L-serine transport via ABC system (SERabc)
   ATP [cytosol] + H2O [cytosol] + L-Serine [extracellular space] → ADP [cytosol] + H+ [cytosol] + Phosphate [cytosol] + L-Serine [cytosol]
   Genes: k141_31_463 or k141_31_697 or k141_31_698 or k141_31_818
   MetaNetX MNXR104351

10. L-threonine transport via ABC system (THRabc)
   ATP [cytosol] + H2O [cytosol] + L-Threonine [extracellular space] → ADP [cytosol] + H+ [cytosol] + Phosphate [cytosol] + L-Threonine [cytosol]
   Genes: k141_31_463 or k141_31_697 or k141_31_698 or k141_31_818 or (k141_31_841 and k141_31_842 and k141_31_843 and k141_31_844)
   MetaNetX MNXR104849

11. TRPabc
   ATP [cytosol] + H2O [cytosol] + L-Tryptophan [extracellular space] → ADP [cytosol] + H+ [cytosol] + Phosphate [cytosol] + L-Tryptophan [cytosol]
   Genes: k141_31_463 or k141_31_697 or k141_31_698 or k141_31_818

12. TYRabc
   ATP [cytosol] + H2O [cytosol] + L-Tyrosine [extracellular space] → ADP [cytosol] + H+ [cytosol] + Phosphate [cytosol] + L-Tyrosine [cytosol]
   Genes: k141_31_463 or k141_31_697 or k141_31_698 or k141_31_818